Histidine metabolism in Leptospira interrogans serogroup Icterohaemorrhagiae serovar Lai (strain IPAV)
Subsystem of Path2Models BMID000000142747, a genome-scale metabolic model of Leptospira interrogans serogroup Icterohaemorrhagiae serovar Lai (strain IPAV). It holds 9 reactions and 10 genes.
The model assigns no subsystems; reactions are grouped by the KEGG pathway of their KEGG reaction, so a group may be only a fragment of its pathway. Arrows are two-way because the pipeline did not curate directions.

- ATP + 5-phosphoribosyl diphosphate <=> diphosphate(3-) + 1-(5-phospho-D-ribosyl)-ATP in the intracellular. 1-(5-phospho-D-ribosyl)-ATP:diphosphate phospho-alpha-D-ribosyl-transferase (EC 2.4.2.17), encoded by LIF_A0902 or LIF_A1025.
- H(+) + diphosphate(3-) + 1-(5-phosphoribosyl)-5'-AMP <=> 1-(5-phospho-D-ribosyl)-ATP + H2O in the intracellular. Phosphoribosyl-ATP pyrophosphohydrolase (EC 3.6.1.31), encoded by LIF_B063.
- 3-(imidazol-4-yl)-2-oxopropyl phosphate(2-) + L-glutamate <=> L-histidinol phosphate(1-) + 2-oxoglutarate in the intracellular. 5-Amino-2-oxopentanoate:2-oxoglutarate aminotransferase (EC 2.6.1.9), encoded by LIF_A0957.
- 3-(imidazol-4-yl)-2-oxopropyl phosphate(2-) + H2O <=> D-erythro-1-(imidazol-4-yl)glycerol 3-phosphate(2-) in the intracellular. D-erythro-1-(Imidazol-4-yl)glycerol 3-phosphate hydro-lyase (EC 4.2.1.19), encoded by LIF_A0112.
- H(+) + D-erythro-1-(imidazol-4-yl)glycerol 3-phosphate(2-) + 5-amino-1-(5-phospho-D-ribosyl)imidazole-4-carboxamide(2-) + L-glutamate <=> 5-[(5-phospho-1-deoxy-D-ribulos-1-ylimino)methylamino]-1-(5-phospho-D-ribosyl)imidazole-4-carboxamide + L-glutamine zwitterion in the intracellular. R04558 (EC 2.4.2.-, 4.1.3.-), encoded by LIF_A2051 or LIF_A0113.
- 1-(5-phospho-D-ribosyl)-5-[(5-phospho-D-ribosylamino)methylideneamino]imidazole-4-carboxamide(4-) <=> 5-[(5-phospho-1-deoxy-D-ribulos-1-ylimino)methylamino]-1-(5-phospho-D-ribosyl)imidazole-4-carboxamide in the intracellular. N-(5'-Phospho-D-ribosylformimino)-5-amino-1- (5''-phospho-D-ribosyl)-4-imidazolecarboxamide ketol-isomerase (EC 5.3.1.16), encoded by LIF_A0114.
- 1-(5-phospho-D-ribosyl)-5-[(5-phospho-D-ribosylamino)methylideneamino]imidazole-4-carboxamide(4-) <=> 1-(5-phosphoribosyl)-5'-AMP + H2O in the intracellular. 1-(5-phospho-D-ribosyl)-AMP 1,6-hydrolase (EC 3.5.4.19), encoded by LIF_A0454.
- H2O + L-histidinal + NAD(+) <=> 2 H(+) + NADH(2-) + L-histidine zwitterion in the intracellular. L-histidinal:NAD+ oxidoreductase (EC 1.1.1.23), encoded by LIF_A2060.
- H(+) + NADH(2-) + L-histidinal <=> L-histidinol(1+) + NAD(+) in the intracellular. L-Histidinol:NAD+ oxidoreductase (EC 1.1.1.23), encoded by LIF_A2060.

Genes: LIF_A0902, LIF_A1025, LIF_A2060, LIF_A0957, LIF_A0112, LIF_A0114, LIF_A0454, LIF_B063, LIF_A2051, LIF_A0113